One subsystem of Dickeya_0 (cgj-tang/MAMBO_MCMC_run), a genome-scale metabolic model of Dickeya parazeae Ech586: 5 reactions and 12 genes.
The model file names no subsystems; reactions are grouped by the subsystem or pathway that their identifiers have in BiGG, VMH, KEGG or MetaCyc, so a group may be only a fragment of its pathway.

- NAD + (S)-3-Hydroxybutyryl-CoA ⇌ NADH + H+ + Acetoacetyl-CoA in the cytosol_0. (S)-3-Hydroxybutanoyl-CoA:NAD+ oxidoreductase (EC 1.1.1.211, 1.1.1.35), encoded by (((fig|590409.4.peg.2814) or (fig|590409.4.peg.203)) and unknown gene) or ((fig|590409.4.peg.203) or (fig|590409.4.peg.2814)).
- 2 Acetyl-CoA ⇌ CoA + Acetoacetyl-CoA in the cytosol_0. Acetyl-CoA:acetyl-CoA C-acetyltransferase (EC 2.3.1.9), encoded by (fig|590409.4.peg.202) or (fig|590409.4.peg.2815).
- NAD + 1-Alcohol ⇌ NADH + H+ + RCHO in the cytosol_0. primary_alcohol:NAD+ oxidoreductase (EC 1.1.1.1, 1.1.1.71), encoded by (fig|590409.4.peg.3450) or (fig|590409.4.peg.2696) or (fig|590409.4.peg.3526) or (fig|590409.4.peg.2873) or (fig|590409.4.peg.1837) or (fig|590409.4.peg.2665) or (fig|590409.4.peg.2159).
- (S)-3-Hydroxybutyryl-CoA ⇌ (R)-3-Hydroxybutanoyl-CoA in the cytosol_0. (S)-3-Hydroxybutanoyl-CoA 3-epimerase (EC 5.1.2.3), encoded by ((fig|590409.4.peg.2814) or (fig|590409.4.peg.203)) or ((fig|590409.4.peg.2814) or (fig|590409.4.peg.203)).
- (S)-3-Hydroxybutyryl-CoA ⇌ H2O + Crotonyl-CoA in the cytosol_0. (S)-3-Hydroxybutanoyl-CoA hydro-lyase (EC 4.2.1.-, 4.2.1.17, 4.2.1.55), encoded by (fig|590409.4.peg.203) or (fig|590409.4.peg.835) or (fig|590409.4.peg.2814).

Genes: fig|590409.4.peg.2814, fig|590409.4.peg.203, fig|590409.4.peg.202, fig|590409.4.peg.2815, fig|590409.4.peg.3450, fig|590409.4.peg.2696, fig|590409.4.peg.3526, fig|590409.4.peg.2873, fig|590409.4.peg.1837, fig|590409.4.peg.2665, fig|590409.4.peg.2159, fig|590409.4.peg.835

Subsystem: Fatty Acid Degradation